Cardiolipin Biosynthesis CL(i-12:0/a-21:0/i-18:0/i-17:0) (SMP0050640, PW051548)

Organism: Homo sapiens
Category: Disease

Reactions:
1. NADH + Dihydroxyacetone phosphate + Hydrogen Ion => NAD + Glycerol 3-phosphate; catalysed by Glycerol-3-phosphate dehydrogenase [NAD(+)], cytoplasmic (GPD1)
2. Isododecanoyl-CoA + Glycerol 3-phosphate => Coenzyme A + LPA(i-12:0/0:0); catalysed by Glycerol-3-phosphate acyltransferase 1, mitochondrial (GPAM)
3. LPA(i-12:0/0:0) + Anteisoheneicosanoyl-CoA => Coenzyme A + PA(i-12:0/a-21:0); catalysed by 1-acyl-sn-glycerol-3-phosphate acyltransferase epsilon (AGPAT5)
4. Cytidine triphosphate + PA(i-12:0/a-21:0) => CDP-DG(i-12:0/a-21:0) + Pyrophosphate; catalysed by Phosphatidate cytidylyltransferase 2 (CDS2); EC 2.7.7.41
5. CDP-DG(i-12:0/a-21:0) + Glycerol 3-phosphate => Cytidine monophosphate + PGP(i-12:0/a-21:0); catalysed by CDP-diacylglycerol--glycerol-3-phosphate 3-phosphatidyltransferase, mitochondrial (PGS1); EC 2.7.8.5
6. Water + PGP(i-12:0/a-21:0) => Phosphate + PG(i-12:0/a-21:0); catalysed by Phosphatidylglycerophosphatase and protein-tyrosine phosphatase 1 (PTPMT1)
7. CDP-DG(i-18:0/i-17:0) + PG(i-12:0/a-21:0) => Cytidine monophosphate + CL(i-12:0/a-21:0/i-18:0/i-17:0); catalysed by Cardiolipin synthase (CRLS1)

Linked pathways:
Glycolysis via Dihydroxyacetone phosphate

Proteins:
Phosphatidate cytidylyltransferase 2 (CDS2, O95674); Cardiolipin synthase (CRLS1, Q9UJA2); CDP-diacylglycerol--glycerol-3-phosphate 3-phosphatidyltransferase, mitochondrial (PGS1, Q32NB8); Glycerol-3-phosphate acyltransferase 1, mitochondrial (GPAM, Q9HCL2); Glycerol-3-phosphate dehydrogenase [NAD(+)], cytoplasmic (GPD1, P21695); Phosphatidylglycerophosphatase and protein-tyrosine phosphatase 1 (PTPMT1, Q8WUK0); 1-acyl-sn-glycerol-3-phosphate acyltransferase epsilon (AGPAT5, Q9NUQ2)

Metabolites:
Anteisoheneicosanoyl-CoA; CDP-DG(i-12:0/a-21:0); CDP-DG(i-18:0/i-17:0); CL(i-12:0/a-21:0/i-18:0/i-17:0); Coenzyme A; Cytidine monophosphate; Cytidine triphosphate; Dihydroxyacetone phosphate; Glycerol 3-phosphate; Hydrogen Ion; Isododecanoyl-CoA; LPA(i-12:0/0:0); NAD; NADH; PA(i-12:0/a-21:0); PG(i-12:0/a-21:0); PGP(i-12:0/a-21:0); Phosphate; Pyrophosphate; Water

Description:
Cardiolipin (CL) is an important component of the inner mitochondrial membrane where it constitutes about 20% of the total lipid composition. It is essential for the optimal function of numerous enzymes that are involved in mitochondrial energy metabolism. (Wikipedia) Cardiolipin biosynthesis occurs mainly in the mitochondria, but there also exists an alternative synthesis route for CDP-diacylglycerol that takes place in the endoplasmic reticulum. This second route may supplement this pathway. All membrane-localized enzymes are coloured dark green in the image. First, dihydroxyacetone phosphate (or glycerone phosphate) from glycolysis is used by the cytosolic enzyme glycerol-3-phosphate dehydrogenase [NAD(+)] to synthesize sn-glycerol 3-phosphate. Second, the mitochondrial outer membrane enzyme glycerol-3-phosphate acyltransferase esterifies an acyl-group to the sn-1 position of sn-glycerol 3-phosphate to form 1-acyl-sn-glycerol 3-phosphate (lysophosphatidic acid or LPA). Third, the enzyme 1-acyl-sn-glycerol-3-phosphate acyltransferase converts LPA into phosphatidic acid (PA or 1,2-diacyl-sn-glycerol 3-phosphate) by esterifying an acyl-group to the sn-2 position of the glycerol backbone. PA is then transferred to the inner mitochondrial membrane to continue cardiolipin synthesis. Fourth, magnesium-dependent phosphatidate cytidylyltransferase catalyzes the conversion of PA into CDP-diacylglycerol. Fifth, CDP-diacylglycerol--glycerol-3-phosphate 3-phosphatidyltransferase synthesizes phosphatidylglycerophosphate (PGP). Sixth, phosphatidylglycerophosphatase and protein-tyrosine phosphatase dephosphorylates PGP to form phosphatidylglycerol (PG). Last, cardiolipin synthase catalyzes the synthesis of cardiolipin by transferring a phosphatidyl group from a second CDP-diacylglycerol to PG. It requires a divalent metal cation cofactor. Newly synthesized cardiolipins undergo remodeling, a process carried out by the enzyme tafazzin. A mutated tafazzin gene disrupts this post-synthetic remodeling and causes Barth syndrome (BTHS), an X-linked human disease (PMID: 16973164). BTHS patients seem to lack acyl specificity and consequently, many potential cardiolipin species can exist (PMID: 16226238).

References:
PMID 16678169, PMID 21173190, PMID 22409430, PMID 18238778, PMID 16460752, PMID 24549054, PMID 7772607, PMID 14702039, PMID 17974005